Selenoamino acid metabolism in Lactobacillus paracasei subsp tolerans Lpl7
Subsystem of AGORA2 Lactobacillus paracasei subsp tolerans Lpl7, a genome-scale metabolic model of Lactobacillus paracasei subsp tolerans Lpl7, version 2.01. It holds 3 reactions and 5 genes.
Reactions are grouped by the subsystem they have in other AGORA2 strains.

1. Cystathionine Gamma-Lyase, EC 4.4.1.1
   H2O + selenomethionine ⇌ 2-Oxobutanoate + Methaneselenol + Ammonium  (cytoplasm)
   Genes: 1256230.3.2436.peg

2. Se-Adenosylselenohomocysteine Hydrolase, EC 3.3.1.1
   H2O + Se-Adenosylselenohomocysteine → Adenosine + Selenohomocysteine  (cytoplasm)
   Genes: LPL7_RS05035

3. selenocysteine synthase, EC 2.9.1.1
   Selenophosphate + L-Seryl-tRNA(Sec) → H+ + phosphate + L-Selenocysteinyl-tRNA(Sec)  (cytoplasm)
   Genes: LPL7_RS12130 or WP_003584682.1 or LPL7_RS10325